Aminoacyl-tRNA biosynthesis in [Clostridiaceae] bacterium CIM:MAG 987 / [Clostridium] sp. CAG:533 (metagenomic species pangenome msp_1160)
Subsystem of Gut microbiome atlas model msp_1160, a genome-scale metabolic model of [Clostridiaceae] bacterium CIM:MAG 987 / [Clostridium] sp. CAG:533 (metagenomic species pangenome msp_1160). It holds 17 reactions.
The model file names no subsystems; reactions are grouped by the subsystem or pathway that their identifiers have in BiGG, VMH, KEGG or MetaCyc, so a group may be only a fragment of its pathway.

1. L-Tyrosine:tRNA(Tyr) ligase (AMP-forming), EC 6.1.1.1
   ATP + H+ + L-Tyrosine + tRNA(Tyr) => PPi + AMP + L-Tyrosyl-tRNA(Tyr)  (cytosol)

2. L-Alanine:tRNA(Ala) ligase (AMP-forming), EC 6.1.1.7
   ATP + L-Alanine + H+ + tRNA(Ala) => PPi + AMP + L-Alanyl-tRNA  (cytosol)

3. L-Arginine:tRNA(Arg) ligase (AMP-forming), EC 6.1.1.19
   ATP + L-Arginine + H+ + tRNA(Arg) => PPi + AMP + L-Arginyl-tRNA  (cytosol)

4. L-Asparagine:tRNA(Asn) ligase (AMP-forming), EC 6.1.1.22
   ATP + H+ + L-Asparagine + tRNA(Asn) => PPi + AMP + Asn-tRNA(Asn)  (cytosol)

5. L-Cysteine:tRNA(Cys) ligase (AMP-forming), EC 6.1.1.16
   ATP + H+ + L-Cysteine + tRNA(Cys) => PPi + AMP + L-Cysteinyl-tRNA(Cys)  (cytosol)

6. Glycine:tRNA(Gly) ligase (AMP-forming), EC 6.1.1.14
   ATP + Glycine + H+ + tRNA(Gly) => PPi + AMP + Glycyl-tRNA(Gly)  (cytosol)

7. L-Histidine:tRNA(His) ligase (AMP-forming), EC 6.1.1.21
   ATP + H+ + L-Histidine + tRNA(His) => PPi + AMP + L-Histidyl-tRNA(His)  (cytosol)

8. L-Isoleucine:tRNA(Ile) ligase (AMP-forming), EC 6.1.1.5
   ATP + H+ + L-Isoleucine + tRNA(Ile) => PPi + AMP + L-Isoleucyl-tRNA(Ile)  (cytosol)

9. L-Leucine:tRNA(Leu) ligase (AMP-forming), EC 6.1.1.4
   ATP + H+ + L-Leucine + tRNA(Leu) => PPi + AMP + L-Leucyl-tRNA  (cytosol)

10. L-Methionine:tRNAMet ligase (AMP-forming), EC 6.1.1.10
   ATP + L-Methionine + H+ + tRNA(Met) => PPi + AMP + L-Methionyl-tRNA  (cytosol)

11. L-Phenylalanine:tRNA(Ala) ligase (AMP-forming), EC 6.1.1.20
   ATP + L-Phenylalanine + H+ + tRNA(Phe) => PPi + AMP + L-Phenylalanyl-tRNA(Phe)  (cytosol)

12. L-Proline:tRNA(Pro) ligase (AMP-forming), EC 6.1.1.15
   ATP + H+ + L-Proline + tRNA(Pro) => PPi + AMP + L-Prolyl-tRNA(Pro)  (cytosol)

13. L-Serine:tRNA(Ser) ligase (AMP-forming), EC 6.1.1.11
   ATP + L-Serine + tRNA(Ser) => PPi + AMP + L-Seryl-tRNA(Ser)  (cytosol)

14. L-Threonine:tRNA(Thr) ligase (AMP-forming), EC 6.1.1.3
   ATP + L-Threonine + tRNA(Thr) => PPi + AMP + L-Threonyl-tRNA(Thr)  (cytosol)

15. L-Tryptophan -tRNA(Trp) ligase (AMP-forming), EC 6.1.1.2
   ATP + L-Tryptophan + H+ + tRNA(Trp) => PPi + AMP + L-Tryptophanyl-tRNA(Trp)  (cytosol)

16. L-Valine:tRNAVal ligase (AMP-forming), EC 6.1.1.9
   ATP + H+ + L-Valine + tRNA(Val) => PPi + AMP + L-Valyl-tRNA(Val)  (cytosol)

17. L-Aspartate:tRNA(Asp) ligase (AMP-forming), EC 6.1.1.12, 6.1.1.23
   ATP + L-Aspartate + H+ + tRNA(Asp) => PPi + AMP + L-Aspartyl-tRNA(Asp)  (cytosol)